Alanine, aspartate and glutamate metabolism in Clostridioides difficile 630
Subsystem of Clostridium difficile 630 (csbl/Jenior_CdifficileGENRE_2021), a genome-scale metabolic model of Clostridioides difficile 630. It holds 4 reactions and 14 genes.
The model file names no subsystems; reactions are grouped by the subsystem or pathway that their identifiers have in BiGG, VMH, KEGG or MetaCyc, so a group may be only a fragment of its pathway.

1. L-glutamine:D-fructose-6-phosphate isomerase (deaminating) (rxn00555_c), EC 2.6.1.16
   L-Glutamine + D-fructose-6-phosphate <-> L-Glutamate + D-Glucosamine phosphate  (cytosol)
   Genes: 272563.8.peg.1406

2. L-Glutamate:NAD+ oxidoreductase (deaminating) (rxn00182_c), EC 1.4.1.2, 1.4.1.3, 1.4.1.4
   H2O + NAD + L-Glutamate <-> NADH + NH3 + 2-Oxoglutarate + H+  (cytosol)
   Genes: 272563.8.peg.198

3. L-Aspartate:2-oxoglutarate aminotransferase (rxn00260_c), EC 2.6.1.1
   2-Oxoglutarate + L-Aspartate <-> L-Glutamate + Oxaloacetate  (cytosol)
   Genes: 272563.8.peg.1124 or 272563.8.peg.122 or 272563.8.peg.1479 or 272563.8.peg.2369 or 272563.8.peg.2400 or 272563.8.peg.2499 or 272563.8.peg.2606 or 272563.8.peg.2955 or 272563.8.peg.3510 or 272563.8.peg.3606

4. aspartate racemase (rxn00348_c), EC 5.1.1.13
   L-Aspartate <-> D-Aspartate  (cytosol)
   Genes: 272563.8.peg.2370 or 272563.8.peg.2133

Genes: 272563.8.peg.1406, 272563.8.peg.198, 272563.8.peg.1124, 272563.8.peg.122, 272563.8.peg.1479, 272563.8.peg.2369, 272563.8.peg.2400, 272563.8.peg.2499, 272563.8.peg.2606, 272563.8.peg.2955, 272563.8.peg.3510, 272563.8.peg.3606, 272563.8.peg.2370, 272563.8.peg.2133